One subsystem of Model Exported from COBRA Toolbox (wosnat/Prochlorococcus_Model), a genome-scale metabolic model of Prochlorococcus marinus subsp. pastoris str. CCMP1986: 16 reactions and 8 genes.

reaction | equation | compartment | EC | gene rule | PMID
3-Isopropylmalate hydro-lyase | (2R_3S)-3-Isopropylmalate <-> H2O + 2-Isopropylmaleate | cytoplasm | - | COBRAProtein103 and COBRAProtein104 | -
2-Isopropylmalate hydro-lyase | alpha-Isopropylmalate <-> H2O + 2-Isopropylmaleate | cytoplasm | - | COBRAProtein103 and COBRAProtein104 | -
(2R,3S)-3-isopropylmalate:NAD+ oxidoreductase | NAD+ + (2R_3S)-3-Isopropylmalate -> NADH + H+ + (2S)-2-Isopropyl-3-oxosuccinate | cytoplasm | - | COBRAProtein293 | -
Spontaneous | (2S)-2-Isopropyl-3-oxosuccinate -> CO2 + 4-Methyl-2-oxopentanoate | cytoplasm | - | - | -
(R)-2,3-Dihydroxy-3-methylbutanoate:NADP+ oxidoreductase (isomerizing) | NADP+ + (R)-2_3-Dihydroxy-3-methylbutanoate <-> NADPH + H+ + 3-Hydroxy-3-methyl-2-oxobutanoic acid | cytoplasm | - | COBRAProtein444 | -
(S)-2-Acetolactate methylmutase | (S)-2-Acetolactate <-> 3-Hydroxy-3-methyl-2-oxobutanoic acid | cytoplasm | - | COBRAProtein444 | -
(R)-2,3-Dihydroxy-3-methylbutanoate hydro-lyase | (R)-2_3-Dihydroxy-3-methylbutanoate -> H2O + 3-Methyl-2-oxobutanoic acid | cytoplasm | - | COBRAProtein286 | -
acetyl-CoA:3-methyl-2-oxobutanoate C-acetyltransferase | H2O + 3-Methyl-2-oxobutanoic acid + Acetyl_CoA -> CoA + alpha-Isopropylmalate | cytoplasm | - | COBRAProtein372 | -
(R)-2,3-Dihydroxy-3-methylpentanoate:NADP+ oxidoreductase | NADP+ + (R)-2_3-Dihydroxy-3-methylpentanoate <-> NADPH + H+ + (R)-3-Hydroxy-3-methyl-2-oxopentanoate | cytoplasm | - | COBRAProtein444 | -
(S)-2-Aceto-2-hydroxybutanoate:NADP+ oxidoreductase | (S)-2-Aceto-2-hydroxybutanoate <-> (R)-3-Hydroxy-3-methyl-2-oxopentanoate | cytoplasm | - | COBRAProtein444 | -
(R)-2,3-Dihydroxy-3-methylpentanoate hydro-lyase | (R)-2_3-Dihydroxy-3-methylpentanoate -> H2O + (S)-3-Methyl-2-oxopentanoic acid | cytoplasm | - | COBRAProtein286 | -
(R)-citramalate synthase | H2O + Pyruvate + Acetyl_CoA -> CoA + (R)-2-Methylmalate | cytoplasm | - | - | -
(R)-2-Methylmalate hydro-lyase | (R)-2-Methylmalate -> H2O + 2-Methylmaleate | cytoplasm | - | COBRAProtein103 and COBRAProtein104 | -
2-methylmaleate hydratase | H2O + 2-Methylmaleate -> D-erythro-3-Methylmalate | cytoplasm | - | COBRAProtein103 and COBRAProtein104 | -
(2R,3S)-3-methylmalate:NAD+ oxidoreductase | NAD+ + D-erythro-3-Methylmalate -> NADH + CO2 + H+ + 2-Oxobutanoate | cytoplasm | - | COBRAProtein293 | -
pyruvate:2-oxobutanoate acetaldehydetransferase | Pyruvate + 2-Oxobutanoate -> CO2 + (S)-2-Aceto-2-hydroxybutanoate | cytoplasm | - | COBRAProtein202 and COBRAProtein399 | -

Subsystem: Valine, leucine and isoleucine biosynthesis